Pathway: C5-Branched dibasic acid metabolism - Salmonella enterica subsp. enterica serovar Paratyphi A AKU12601
KEGG pathway sek00660
Organism: Salmonella enterica subsp. enterica serovar Paratyphi A AKU12601 (Prokaryotes > Bacteria > Enterobacteria > Salmonella)
Derived from the reference map by orthology, which does not show that the pathway is active here.
Class: Metabolism > Carbohydrate metabolism

[Isoleucine biosynthesis, pyruvate => 2-oxobutanoate (module M00535, partly present)]
1) Pyruvate => (R)-2-Methylmalate. Reaction R07399. No gene is listed for this step.
2) (R)-2-Methylmalate <=> 2-Methylmaleate. (R)-2-Methylmalate <=> 2-Methylmaleate + H2O (R03896, EC 4.2.1.35). Catalysed by 3-isopropylmalate/(R)-2-methylmalate dehydratase large subunit: SSPA0109; 3-isopropylmalate/(R)-2-methylmalate dehydratase small subunit: SSPA0108.
3) 2-Methylmaleate <=> D-erythro-3-Methylmalate. 2-Methylmaleate + H2O <=> D-erythro-3-Methylmalate (R03898, EC 4.2.1.35). Catalysed by 3-isopropylmalate/(R)-2-methylmalate dehydratase large subunit: SSPA0109; 3-isopropylmalate/(R)-2-methylmalate dehydratase small subunit: SSPA0108.
4) D-erythro-3-Methylmalate <=> 2-Oxobutanoate. 2-Oxobutanoate + CO2 + NADH + H+ <=> D-erythro-3-Methylmalate + NAD+ (R00994, EC 1.1.1.85). Catalysed by 3-isopropylmalate dehydrogenase: SSPA0110.

[Further reactions]
Pyruvate => (S)-2-Acetolactate. (S)-2-Acetolactate + CO2 <=> 2 Pyruvate (R00226, EC 2.2.1.6). Catalysed by acetolactate synthase I/II/III large subunit: SSPA0114, SSPA3404, SSPA3485; acetolactate synthase I/III small subunit: SSPA0115, SSPA3403; acetolactate synthase II small subunit: SSPA3486.
Itaconate <=> Itaconyl-CoA. ATP + Itaconate + CoA <=> ADP + Orthophosphate + Itaconyl-CoA (R02404, EC 6.2.1.5). Catalysed by succinyl-CoA synthetase alpha subunit: SSPA1866; succinyl-CoA synthetase beta subunit: SSPA1867.

[Compounds on the reference map, across all species]
Pyruvate; Acetyl-CoA; L-Glutamate; 2-Oxoglutarate; Acetate; Glyoxylate; Propanoyl-CoA; 2-Oxobutanoate; cis-Aconitate; Itaconate; Itaconyl-CoA; 4-Methylene-L-glutamate; (R)-Acetoin; (3S)-Citramalyl-CoA; 4-Methylene-L-glutamine; Mesaconate; 2-Methylmaleate; trans-Aconitate; (R)-2-Methylmalate; (S)-2-Methylmalate; 2-Hydroxyglutarate; Propanoyl phosphate; L-threo-3-Methylaspartate; (S)-2-Acetolactate; L-erythro-3-Methylmalyl-CoA; 2-Methylfumaryl-CoA; L-threo-3-Methylmalate; Methyloxaloacetate; D-threo-3-Methylmalate; D-erythro-3-Methylmalate; Parapyruvate; 4-Hydroxy-4-methylglutamate; 4-Methylene-2-oxoglutarate; 4-Methyl-L-glutamate; 2-Hydroxyparaconate

[Related pathways]
Glycolysis / Gluconeogenesis; Citrate cycle (TCA cycle); Alanine, aspartate and glutamate metabolism; Valine, leucine and isoleucine biosynthesis; Pyruvate metabolism; Propanoate metabolism; Nicotinate and nicotinamide metabolism
